A KEGG organism pathway
Organism: Rhodovulum sulfidophilum (Prokaryotes > Bacteria > Alphaproteobacteria > Rhodovulum) (part 1 of 2)
Projected from a reference pathway through KEGG orthologs, so not all of it need apply to this organism.

Reaction sequence 1
1) Cob(II)yrinate a,c diamide => Adenosyl cobyrinate a,c diamide. 2 ATP + 2 Cob(II)yrinate a,c diamide + [Reduced NADPH---hemoprotein reductase] <=> 2 Triphosphate + 2 Adenosyl cobyrinate a,c diamide + [Oxidized NADPH---hemoprotein reductase] (R12184, EC 2.5.1.17). Catalysed by cob(I)alamin adenosyltransferase: cobO (NHU_02595).
2) Adenosyl cobyrinate a,c diamide => Adenosyl cobyrinate hexaamide. Adenosyl cobyrinate a,c diamide + 4 L-Glutamine + 4 ATP + 4 H2O <=> Adenosyl cobyrinate hexaamide + 4 L-Glutamate + 4 Orthophosphate + 4 ADP (R05225, EC 6.3.5.10). Catalysed by adenosylcobyric acid synthase: cobQ (NHU_00529), cobQ3 (NHU_02596), cobQ2 (NHU_02597).
3) Adenosyl cobyrinate hexaamide => Adenosyl cobinamide. ATP + Adenosyl cobyrinate hexaamide + (R)-1-Aminopropan-2-ol <=> ADP + Orthophosphate + Adenosyl cobinamide (R07302, EC 6.3.1.10). Catalysed by cobalamin biosynthesis protein CobC: NHU_00950; adenosylcobinamide-phosphate synthase: NHU_00951.
4) Adenosyl cobinamide => Adenosyl cobinamide phosphate. Adenosyl cobinamide + ATP <=> Adenosyl cobinamide phosphate + ADP (R05221, EC 2.7.1.156). Catalysed by adenosylcobinamide kinase / adenosylcobinamide-phosphate guanylyltransferase: NHU_03774. Alternatively: Adenosyl cobinamide + GTP <=> Adenosyl cobinamide phosphate + GDP (R06558, EC 2.7.1.156). Catalysed by adenosylcobinamide kinase / adenosylcobinamide-phosphate guanylyltransferase: NHU_03774.
- Alternative to steps 3-4: Adenosyl cobyrinate hexaamide => Adenosyl cobinamide phosphate. Adenosyl cobyrinate hexaamide + D-1-Aminopropan-2-ol O-phosphate + ATP <=> Adenosyl cobinamide phosphate + ADP + Orthophosphate (R06529, EC 6.3.1.10). Catalysed by cobalamin biosynthesis protein CobC: NHU_00950; adenosylcobinamide-phosphate synthase: NHU_00951.
5) Adenosyl cobinamide phosphate => Adenosine-GDP-cobinamide. Adenosyl cobinamide phosphate + GTP <=> Adenosine-GDP-cobinamide + Diphosphate (R05222, EC 2.7.7.62). Catalysed by adenosylcobinamide kinase / adenosylcobinamide-phosphate guanylyltransferase: NHU_03774.
6) New starting compound: Dimethylbenzimidazole => N1-(5-Phospho-alpha-D-ribosyl)-5,6-dimethylbenzimidazole. Nicotinate D-ribonucleotide + Dimethylbenzimidazole <=> Nicotinate + N1-(5-Phospho-alpha-D-ribosyl)-5,6-dimethylbenzimidazole + H+ (R04148, EC 2.4.2.21). Catalysed by nicotinate-nucleotide--dimethylbenzimidazole phosphoribosyltransferase: cobT (NHU_01476).
7) N1-(5-Phospho-alpha-D-ribosyl)-5,6-dimethylbenzimidazole => alpha-Ribazole. N1-(5-Phospho-alpha-D-ribosyl)-5,6-dimethylbenzimidazole + H2O <=> alpha-Ribazole + Orthophosphate (R04594, EC 3.1.3.73). Catalysed by alpha-ribazole phosphatase: NHU_01478.
8) Adenosine-GDP-cobinamide + alpha-Ribazole => Cobamide coenzyme. Cobamide coenzyme + GMP <=> Adenosine-GDP-cobinamide + alpha-Ribazole (R05223, EC 2.7.8.26). Catalysed by adenosylcobinamide-GDP ribazoletransferase: cobS (NHU_01477).

Reaction sequence 2
1) UMP <=> UDP. ATP + UMP <=> ADP + UDP (R00158, EC 2.7.4.22). Catalysed by uridylate kinase: NHU_02092.
2) UDP <=> UTP. ATP + UDP <=> ADP + UTP (R00156, EC 2.7.4.6). Catalysed by nucleoside-diphosphate kinase: ndk (NHU_02706).
3) UTP => CTP. ATP + UTP + Ammonia <=> ADP + Orthophosphate + CTP (R00571, EC 6.3.4.2). Catalysed by CTP synthase: NHU_00362. Alternatively: ATP + UTP + L-Glutamine + H2O <=> ADP + Orthophosphate + CTP + L-Glutamate (R00573, EC 6.3.4.2). Catalysed by CTP synthase: NHU_00362.
4) CTP <=> CDP. ATP + CDP <=> ADP + CTP (R00570, EC 2.7.4.6). Catalysed by nucleoside-diphosphate kinase: ndk.

Reaction sequence 3
1) Pantothenate => D-4'-Phosphopantothenate. ATP + Pantothenate <=> ADP + D-4'-Phosphopantothenate (R03018, EC 2.7.1.33). Catalysed by type III pantothenate kinase: NHU_01361.
2) D-4'-Phosphopantothenate => (R)-4'-Phosphopantothenoyl-L-cysteine. CTP + D-4'-Phosphopantothenate + L-Cysteine <=> CMP + Diphosphate + (R)-4'-Phosphopantothenoyl-L-cysteine (R04231, EC 6.3.2.5). Catalysed by phosphopantothenoylcysteine decarboxylase / phosphopantothenate---cysteine ligase: coaBC (NHU_00772).
3) (R)-4'-Phosphopantothenoyl-L-cysteine => Pantetheine 4'-phosphate. (R)-4'-Phosphopantothenoyl-L-cysteine <=> Pantetheine 4'-phosphate + CO2 (R03269, EC 4.1.1.36). Catalysed by phosphopantothenoylcysteine decarboxylase / phosphopantothenate---cysteine ligase: coaBC.
4) Pantetheine 4'-phosphate => Dephospho-CoA. ATP + Pantetheine 4'-phosphate <=> Diphosphate + Dephospho-CoA (R03035, EC 2.7.7.3). Catalysed by pantetheine-phosphate adenylyltransferase: coaD (NHU_02447).
5) Dephospho-CoA => CoA. ATP + Dephospho-CoA <=> ADP + CoA (R00130, EC 2.7.1.24). Catalysed by dephospho-CoA kinase: coaE (NHU_04048).

Reaction sequence 4
1) GTP => (8S)-3',8-Cyclo-7,8-dihydroguanosine 5'-triphosphate. GTP + S-Adenosyl-L-methionine + Reduced acceptor <=> (8S)-3',8-Cyclo-7,8-dihydroguanosine 5'-triphosphate + 5'-Deoxyadenosine + L-Methionine + Acceptor (R09394, EC 4.1.99.22). Catalysed by GTP 3',8-cyclase: moaA2 (NHU_01994).
2) (8S)-3',8-Cyclo-7,8-dihydroguanosine 5'-triphosphate => Precursor Z. (8S)-3',8-Cyclo-7,8-dihydroguanosine 5'-triphosphate + H2O <=> Precursor Z + Diphosphate (R11372, EC 4.6.1.17). Catalysed by cyclic pyranopterin monophosphate synthase: moaC1 (NHU_02423).
3) Precursor Z => Molybdopterin. Precursor Z + 2 Thiocarboxy-[sulfur-carrier protein] <=> Molybdopterin + 2 Sulfur-carrier protein (R09395, EC 2.8.1.12). Catalysed by molybdopterin synthase catalytic subunit: moaE (NHU_03555).
4) Molybdopterin => Adenylated molybdopterin. ATP + Molybdopterin <=> Diphosphate + Adenylated molybdopterin (R09726, EC 2.7.7.75). Catalysed by molybdopterin adenylyltransferase: NHU_02847.
5) Adenylated molybdopterin => Molybdoenzyme molybdenum cofactor. Adenylated molybdopterin + Molybdate <=> Molybdoenzyme molybdenum cofactor + AMP + H2O (R09735, EC 2.10.1.1). Catalysed by molybdopterin molybdotransferase: NHU_02424.

Reaction sequence 5
1) IMP => N6-(1,2-Dicarboxyethyl)-AMP. GTP + IMP + L-Aspartate <=> GDP + Orthophosphate + N6-(1,2-Dicarboxyethyl)-AMP (R01135, EC 6.3.4.4). Catalysed by adenylosuccinate synthase: purA (NHU_00366).
2) N6-(1,2-Dicarboxyethyl)-AMP => AMP. N6-(1,2-Dicarboxyethyl)-AMP <=> Fumarate + AMP (R01083, EC 4.3.2.2). Catalysed by adenylosuccinate lyase: purB (NHU_02939).
3) AMP => ADP. ATP + AMP <=> 2 ADP (R00127, EC 2.7.4.3). Catalysed by adenylate kinase: adk (NHU_03500).
4) ADP => ATP. ATP + NDP <=> ADP + Nucleoside triphosphate (R00331, EC 2.7.4.6). Catalysed by nucleoside-diphosphate kinase: ndk.

Reaction sequence 6
1) Tetrahydrofolate => 5,10-Methylenetetrahydrofolate. 5,10-Methylenetetrahydrofolate + Glycine + H2O <=> Tetrahydrofolate + L-Serine (R00945, EC 2.1.2.1). Catalysed by glycine hydroxymethyltransferase: glyA (NHU_01220).
2) 5,10-Methylenetetrahydrofolate <=> 5,10-Methenyltetrahydrofolate. 5,10-Methylenetetrahydrofolate + NADP+ <=> 5,10-Methenyltetrahydrofolate + NADPH (R01220, EC 1.5.1.5). Catalysed by methylenetetrahydrofolate dehydrogenase (NADP+) / methenyltetrahydrofolate cyclohydrolase: folD (NHU_03103).
3) 5,10-Methenyltetrahydrofolate <=> 10-Formyltetrahydrofolate. 5,10-Methenyltetrahydrofolate + H2O <=> 10-Formyltetrahydrofolate + H+ (R01655, EC 3.5.4.9). Catalysed by methylenetetrahydrofolate dehydrogenase (NADP+) / methenyltetrahydrofolate cyclohydrolase: folD.
4) 10-Formyltetrahydrofolate => Tetrahydrofolate. Tetrahydrofolate + Formate + ATP <=> ADP + Orthophosphate + 10-Formyltetrahydrofolate (R00943, EC 6.3.4.3). Catalysed by formate--tetrahydrofolate ligase: NHU_03105.

Reaction sequence 7
1) Octanoyl-[acp] => [Lipoyl-carrier protein E2]-N6-octanoyl-L-lysine. Octanoyl-[acp] + Lipoyl-carrier protein E2 <=> [Lipoyl-carrier protein E2]-N6-octanoyl-L-lysine + Acyl-carrier protein (R12427, EC 2.3.1.181). Catalysed by lipoyl(octanoyl) transferase: lipB (NHU_02568).
2) [Lipoyl-carrier protein E2]-N6-octanoyl-L-lysine => Enzyme N6-(dihydrolipoyl)lysine. [Lipoyl-carrier protein E2]-N6-octanoyl-L-lysine + [Fe-S] cluster scaffold protein carrying a [4Fe-4S]2+ cluster + 2 S-Adenosyl-L-methionine + 2 Reduced [2Fe-2S] ferredoxin + 8 H+ <=> Enzyme N6-(dihydrolipoyl)lysine + [Fe-S] cluster scaffold protein + 2 Hydrogen sulfide + 4 Fe2+ + 2 L-Methionine + 2 5'-Deoxyadenosine + 2 Oxidized [2Fe-2S] ferredoxin (R12423, EC 2.8.1.8). Catalysed by lipoyl synthase: lipA (NHU_02794).
3) From the substrate of step 1: Octanoyl-[acp] => [Glycine cleavage system H]-N6-octanoyl-L-lysine. Octanoyl-[acp] + Glycine cleavage system H <=> [Glycine cleavage system H]-N6-octanoyl-L-lysine + Acyl-carrier protein (R12428, EC 2.3.1.181). Catalysed by lipoyl(octanoyl) transferase: lipB.
4) [Glycine cleavage system H]-N6-octanoyl-L-lysine => Dihydrolipoylprotein. [Glycine cleavage system H]-N6-octanoyl-L-lysine + [Fe-S] cluster scaffold protein carrying a [4Fe-4S]2+ cluster + 2 S-Adenosyl-L-methionine + 2 Reduced [2Fe-2S] ferredoxin + 8 H+ <=> Dihydrolipoylprotein + [Fe-S] cluster scaffold protein + 2 Hydrogen sulfide + 4 Fe2+ + 2 L-Methionine + 2 5'-Deoxyadenosine + 2 Oxidized [2Fe-2S] ferredoxin (R12424, EC 2.8.1.8). Catalysed by lipoyl synthase: lipA.

Reaction sequence 8
1) L-Glutamate => gamma-L-Glutamyl-L-cysteine. ATP + L-Glutamate + L-Cysteine <=> ADP + Orthophosphate + gamma-L-Glutamyl-L-cysteine (R00894, EC 6.3.2.2). Catalysed by glutamate---cysteine ligase: NHU_01028.
2) gamma-L-Glutamyl-L-cysteine => Glutathione. ATP + gamma-L-Glutamyl-L-cysteine + Glycine <=> ADP + Orthophosphate + Glutathione (R00497, EC 6.3.2.3). Catalysed by glutathione synthase: gshb (NHU_00764).

Reaction sequence 9 (genes listed for only part of it)
1) Uroporphyrinogen III => Precorrin 2. 2 S-Adenosyl-L-methionine + Uroporphyrinogen III <=> 2 S-Adenosyl-L-homocysteine + Precorrin 2 (R03194, EC 2.1.1.107). Catalysed by uroporphyrin-III C-methyltransferase / precorrin-2 dehydrogenase / sirohydrochlorin ferrochelatase: NHU_02414; uroporphyrin-III C-methyltransferase: NHU_02588.
2) Precorrin 2 => Sirohydrochlorin. Precorrin 2 + NAD+ <=> Sirohydrochlorin + NADH + H+ (R03947, EC 1.3.1.76). Catalysed by uroporphyrin-III C-methyltransferase / precorrin-2 dehydrogenase / sirohydrochlorin ferrochelatase: NHU_02414.
3) Sirohydrochlorin => Cobalt-sirohydrochlorin. Reaction R05807. No gene is listed for this step.
4) Cobalt-sirohydrochlorin => Cobalt-factor III. Cobalt-sirohydrochlorin + S-Adenosyl-L-methionine <=> Cobalt-factor III + S-Adenosyl-L-homocysteine (R05808, EC 2.1.1.151). Catalysed by precorrin-2/cobalt-factor-2 C20-methyltransferase: cobI (NHU_02581).
5) Cobalt-factor III => Cobalt-precorrin 4. S-Adenosyl-L-methionine + Cobalt-factor III + Reduced acceptor <=> S-Adenosyl-L-homocysteine + Cobalt-precorrin 4 + Acceptor (R11580, EC 2.1.1.272). Catalysed by precorrin-3B C17-methyltransferase / cobalt-factor III methyltransferase: cobJ (NHU_02582).
6) Cobalt-precorrin 4 => Cobalt-precorrin 5A. Cobalt-precorrin 4 + S-Adenosyl-L-methionine <=> Cobalt-precorrin 5A + S-Adenosyl-L-homocysteine (R05810, EC 2.1.1.271). Catalysed by precorrin-4/cobalt-precorrin-4 C11-methyltransferase: cobM (NHU_02586).
7) Cobalt-precorrin 5A => Cobalt-precorrin 5B. Cobalt-precorrin 5A + H2O <=> Cobalt-precorrin 5B + Acetaldehyde (R07772, EC 3.7.1.12). Catalysed by cobalt-precorrin 5A hydrolase: NHU_02585.
8) Cobalt-precorrin 5B => Cobalt-precorrin 6. Reaction R07773. No gene is listed for this step.
9) Cobalt-precorrin 6 => Cobalt-dihydro-precorrin 6. Cobalt-precorrin 6 + NADH + H+ <=> Cobalt-dihydro-precorrin 6 + NAD+ (R05812, EC 1.3.1.106). Catalysed by precorrin-6A/cobalt-precorrin-6A reductase: cobK (NHU_02583).
10) Cobalt-dihydro-precorrin 6 => Cobalt-precorrin 7. Cobalt-dihydro-precorrin 6 + S-Adenosyl-L-methionine <=> Cobalt-precorrin 7 + S-Adenosyl-L-homocysteine + CO2 (R07774, EC 2.1.1.196). Catalysed by precorrin-6B C5,15-methyltransferase / cobalt-precorrin-6B C5,C15-methyltransferase: cobL (NHU_02584).
11) Cobalt-precorrin 7 => Cobalt-precorrin 8. Cobalt-precorrin 7 + S-Adenosyl-L-methionine <=> Cobalt-precorrin 8 + S-Adenosyl-L-homocysteine (R07775, EC 2.1.1.289). Catalysed by precorrin-6B C5,15-methyltransferase / cobalt-precorrin-6B C5,C15-methyltransferase: cobL.
12) Cobalt-precorrin 8 <=> Cobyrinate (R05814, EC 5.4.99.60). Catalysed by precorrin-8X/cobalt-precorrin-8 methylmutase: cobH (NHU_02580).
13) Cobyrinate => Cob(II)yrinate a,c diamide. Cobyrinate + 2 L-Glutamine + 2 ATP + 2 H2O <=> Cob(II)yrinate a,c diamide + 2 L-Glutamate + 2 ADP + 2 Orthophosphate (R05815, EC 6.3.5.11). Catalysed by cobyrinic acid a,c-diamide synthase: NHU_02587.

Reaction sequence 10 (genes listed for only part of it)
1) Uroporphyrinogen III => Precorrin 2. Reaction R03194 (NHU_02414, NHU_02588), as in step 1 of reaction sequence 9.
2) Precorrin 2 => Precorrin 3A. S-Adenosyl-L-methionine + Precorrin 2 <=> S-Adenosyl-L-homocysteine + Precorrin 3A + H+ (R03948, EC 2.1.1.130). Catalysed by precorrin-2/cobalt-factor-2 C20-methyltransferase: cobI.
3) Precorrin 3A => Precorrin 3B. Reaction R05217. No gene is listed for this step.
4) Precorrin 3B => Precorrin 4. S-Adenosyl-L-methionine + Precorrin 3B <=> S-Adenosyl-L-homocysteine + Precorrin 4 (R05180, EC 2.1.1.131). Catalysed by precorrin-3B C17-methyltransferase / cobalt-factor III methyltransferase: cobJ.
5) Precorrin 4 => Precorrin 5. S-Adenosyl-L-methionine + Precorrin 4 <=> S-Adenosyl-L-homocysteine + Precorrin 5 (R05181, EC 2.1.1.133). Catalysed by precorrin-4/cobalt-precorrin-4 C11-methyltransferase: cobM.
6) Precorrin 5 => Precorrin 6X. Precorrin 6X + Acetate + S-Adenosyl-L-homocysteine <=> Precorrin 5 + S-Adenosyl-L-methionine + H2O (R05219, EC 2.1.1.152). Catalysed by precorrin-6A synthase: cobF (NHU_02589).
7) Precorrin 6X => Precorrin 6Y. Precorrin 6Y + NADP+ <=> Precorrin 6X + NADPH + H+ (R05150, EC 1.3.1.54). Catalysed by precorrin-6A/cobalt-precorrin-6A reductase: cobK.
8) Precorrin 6Y => Precorrin 8X. 2 S-Adenosyl-L-methionine + Precorrin 6Y <=> 2 S-Adenosyl-L-homocysteine + Precorrin 8X + CO2 (R05149, EC 2.1.1.132). Catalysed by precorrin-6B C5,15-methyltransferase / cobalt-precorrin-6B C5,C15-methyltransferase: cobL.
9) Precorrin 8X <=> Hydrogenobyrinate (R05177, EC 5.4.99.61). Catalysed by precorrin-8X/cobalt-precorrin-8 methylmutase: cobH.
10) Hydrogenobyrinate => Hydrogenobyrinate a,c diamide. Hydrogenobyrinate + 2 L-Glutamine + 2 ATP + 2 H2O <=> Hydrogenobyrinate a,c diamide + 2 Orthophosphate + 2 L-Glutamate + 2 ADP (R05224, EC 6.3.5.9). Catalysed by cobyrinic acid a,c-diamide synthase: NHU_02587.
11) Hydrogenobyrinate a,c diamide => Cob(II)yrinate a,c diamide. Hydrogenobyrinate a,c diamide + Cobalt ion + ATP + H2O <=> Cob(II)yrinate a,c diamide + Orthophosphate + ADP + H+ (R05227, EC 6.6.1.2). Catalysed by cobaltochelatase CobN: cobN (NHU_02579); cobaltochelatase CobS: NHU_02906; cobaltochelatase CobT: NHU_02909.

Reaction sequence 11 (genes listed for only part of it)
1) L-Glutamate => L-Glutamyl-tRNA(Glu). tRNA(Glu) + L-Glutamate + ATP <=> L-Glutamyl-tRNA(Glu) + Diphosphate + AMP (R05578, EC 6.1.1.17). Catalysed by glutamyl-tRNA synthetase: NHU_01136, NHU_02427.
2) L-Glutamyl-tRNA(Glu) => (S)-4-Amino-5-oxopentanoate. Reaction R04109. No gene is listed for this step.
3) (S)-4-Amino-5-oxopentanoate => 5-Aminolevulinate. Reaction R02272. No gene is listed for this step.
4) 5-Aminolevulinate => Porphobilinogen. 2 5-Aminolevulinate <=> Porphobilinogen + 2 H2O (R00036, EC 4.2.1.24). Catalysed by porphobilinogen synthase: hemB (NHU_01948).
5) Porphobilinogen => Hydroxymethylbilane. 4 Porphobilinogen + H2O <=> Hydroxymethylbilane + 4 Ammonia (R00084, EC 2.5.1.61). Catalysed by hydroxymethylbilane synthase: NHU_00284.
6) Hydroxymethylbilane => Uroporphyrinogen III. Hydroxymethylbilane <=> Uroporphyrinogen III + H2O (R03165, EC 4.2.1.75). Catalysed by uroporphyrinogen-III synthase: hemD (NHU_04081).
7) Uroporphyrinogen III => Coproporphyrinogen III. Uroporphyrinogen III <=> Coproporphyrinogen III + 4 CO2 (R03197, EC 4.1.1.37). Catalysed by uroporphyrinogen decarboxylase: NHU_00283.
8) Coproporphyrinogen III => Protoporphyrinogen IX. Coproporphyrinogen III + Oxygen <=> Protoporphyrinogen IX + 2 CO2 + 2 H2O (R03220, EC 1.3.3.3). Catalysed by coproporphyrinogen III oxidase: NHU_00281. Alternatively: Coproporphyrinogen III + 2 S-Adenosyl-L-methionine <=> Protoporphyrinogen IX + 2 CO2 + 2 L-Methionine + 2 5'-Deoxyadenosine (R06895, EC 1.3.98.3). Catalysed by oxygen-independent coproporphyrinogen III oxidase: NHU_00263.
9) Protoporphyrinogen IX => Protoporphyrin. Protoporphyrinogen IX + 3 Acceptor <=> Protoporphyrin + 3 Reduced acceptor (R12605, EC 1.3.99.-). Catalysed by protoporphyrinogen IX oxidase: NHU_04045.
10) Protoporphyrin => Heme. Protoporphyrin + Fe2+ <=> Heme + 2 H+ (R00310, EC 4.98.1.1). Catalysed by protoporphyrin/coproporphyrin ferrochelatase: hemH (NHU_04015).

Reaction sequence 12 (genes listed for only part of it)
1) GTP => 2,5-Diamino-6-(5-phospho-D-ribosylamino)pyrimidin-4(3H)-one. GTP + 4 H2O <=> Formate + 2,5-Diamino-6-(5-phospho-D-ribosylamino)pyrimidin-4(3H)-one + 2 Orthophosphate (R00425, EC 3.5.4.25). Catalysed by GTP cyclohydrolase II: NHU_04275; 3,4-dihydroxy 2-butanone 4-phosphate synthase / GTP cyclohydrolase II: NHU_01087.
2) 2,5-Diamino-6-(5-phospho-D-ribosylamino)pyrimidin-4(3H)-one => 5-Amino-6-(5'-phosphoribosylamino)uracil. 2,5-Diamino-6-(5-phospho-D-ribosylamino)pyrimidin-4(3H)-one + H2O <=> 5-Amino-6-(5'-phosphoribosylamino)uracil + Ammonia (R03459, EC 3.5.4.26). Catalysed by diaminohydroxyphosphoribosylaminopyrimidine deaminase / 5-amino-6-(5-phosphoribosylamino)uracil reductase: NHU_01084.
3) 5-Amino-6-(5'-phosphoribosylamino)uracil => 5-Amino-6-(5'-phospho-D-ribitylamino)uracil. 5-Amino-6-(5'-phospho-D-ribitylamino)uracil + NADP+ <=> 5-Amino-6-(5'-phosphoribosylamino)uracil + NADPH + H+ (R03458, EC 1.1.1.193). Catalysed by diaminohydroxyphosphoribosylaminopyrimidine deaminase / 5-amino-6-(5-phosphoribosylamino)uracil reductase: NHU_01084.
4) 5-Amino-6-(5'-phospho-D-ribitylamino)uracil => 5-Amino-6-(1-D-ribitylamino)uracil. Reaction R07280. No gene is listed for this step.
5) New starting compound: D-Ribulose 5-phosphate => L-3,4-Dihydroxybutan-2-one 4-phosphate. D-Ribulose 5-phosphate <=> L-3,4-Dihydroxybutan-2-one 4-phosphate + Formate (R07281, EC 4.1.99.12). Catalysed by 3,4-dihydroxy 2-butanone 4-phosphate synthase / GTP cyclohydrolase II: NHU_01087.
6) 5-Amino-6-(1-D-ribitylamino)uracil + L-3,4-Dihydroxybutan-2-one 4-phosphate => 6,7-Dimethyl-8-(D-ribityl)lumazine. 5-Amino-6-(1-D-ribitylamino)uracil + L-3,4-Dihydroxybutan-2-one 4-phosphate <=> 6,7-Dimethyl-8-(D-ribityl)lumazine + 2 H2O + Orthophosphate (R04457, EC 2.5.1.78). Catalysed by 6,7-dimethyl-8-ribityllumazine synthase: ribH (NHU_01088).
7) 6,7-Dimethyl-8-(D-ribityl)lumazine => Riboflavin. 2 6,7-Dimethyl-8-(D-ribityl)lumazine <=> Riboflavin + 5-Amino-6-(1-D-ribitylamino)uracil (R00066, EC 2.5.1.9). Catalysed by riboflavin synthase: ribC (NHU_01086).
8) Riboflavin => FMN. ATP + Riboflavin <=> ADP + FMN (R00549, EC 2.7.1.26). Catalysed by riboflavin kinase / FMN adenylyltransferase: ribF (NHU_00312).
9) FMN => FAD. ATP + FMN <=> Diphosphate + FAD (R00161, EC 2.7.7.2). Catalysed by riboflavin kinase / FMN adenylyltransferase: ribF.

Reaction sequence 13 (genes listed for only part of it)
1) Malonyl-[acyl-carrier protein] => Malonyl-[acp] methyl ester. Reaction R09543. No gene is listed for this step.
2) Malonyl-[acp] methyl ester => 3-Ketoglutaryl-[acp] methyl ester. Malonyl-[acp] methyl ester + Malonyl-[acyl-carrier protein] <=> 3-Ketoglutaryl-[acp] methyl ester + CO2 + Acyl-carrier protein (R10115, EC 2.3.1.179, 2.3.1.41). Catalysed by 3-oxoacyl-[acyl-carrier-protein] synthase I: fabB (NHU_01051); 3-oxoacyl-[acyl-carrier-protein] synthase II: NHU_02929.

The pathway described above: Biosynthesis of cofactors - Rhodovulum sulfidophilum
KEGG pathway rsu01240
Class: Pathway map
